One subsystem of model1 (xw685813-arch/ecixeh674), a genome-scale metabolic model of an organism or community that the file does not name: 11 reactions and 8 genes.
The model file names no subsystems; reactions are grouped by the subsystem or pathway that their identifiers have in BiGG, VMH, KEGG or MetaCyc, so a group may be only a fragment of its pathway.

- Dihydroneopterin <=> Glycolaldehyde + 6-hydroxymethyl dihydropterin in the cytosol. 2-amino-4-hydroxy-6-(D-erythro-1,2,3-trihydroxypropyl)-7,8-dihydropteridine glycolaldehyde-lyase (EC 4.1.2.25), encoded by yuan-3zusi.CDS.407.
- ATP + 6-hydroxymethyl dihydropterin => AMP + H+ + 2-Amino-4-hydroxy-6-hydroxymethyl-7-8-dihydropteridinediphosphate in the cytosol. ATP:2-amino-4-hydroxy-6-hydroxymethyl-7,8-dihydropteridine 6'-pyrophosphotransferase (EC 2.7.6.3), encoded by yuan-3zusi.CDS.406.
- ABEE + 2-Amino-4-hydroxy-6-hydroxymethyl-7-8-dihydropteridinediphosphate => PPi + H+ + Dihydropteroate in the cytosol. 2-amino-4-hydroxy-6-hydroxymethyl-7,8-dihydropteridine-diphosphate:4-aminobenzoate 2-amino-4-hydroxydihydropteridine-6-methenyltransferase (EC 2.5.1.15), encoded by yuan-3zusi.CDS.408 or yuan-3zusi.CDS.406.
- ABEE + 6-hydroxymethyl dihydropterin <=> H2O + Dihydropteroate in the cytosol. 2-amino-4-hydroxy-6-hydroxymethyl-7,8-dihydropteridine:4-aminobenzoate 2-amino-4-hydroxydihydropteridine-6-methenyltransferase (EC 2.5.1.15), encoded by yuan-3zusi.CDS.408 or yuan-3zusi.CDS.406.
- ATP + L-Glutamate + Dihydropteroate => ADP + Phosphate + H+ + Dihydrofolate in the cytosol. 7,8-dihydropteroate:L-glutamate ligase (ADP-forming) (EC 6.3.2.12, 6.3.2.17), encoded by yuan-3zusi.CDS.1133.
- L-Glutamine + Chorismate <=> L-Glutamate + ADC in the cytosol. chorismate:L-glutamine aminotransferase (EC 2.6.1.85), encoded by yuan-3zusi.CDS.1331.
- ATP + L-Glutamate + Tetrahydrofolate => ADP + Phosphate + H+ + THF-L-glutamate in the cytosol. Tetrahydrofolate:L-glutamate gamma-ligase (ADP-forming) (EC 6.3.2.17), encoded by yuan-3zusi.CDS.1133.
- H2O + GTP => Formamidopyrimidine nucleoside triphosphate in the cytosol. GTP 8,9-hydrolase (EC 3.5.4.16), encoded by yuan-3zusi.CDS.409.
- H2O + Formamidopyrimidine nucleoside triphosphate <=> Formate + H+ + 2,5-Diaminopyrimidine nucleoside triphosphate in the cytosol. formamidopyrimidine nucleoside triphosphate amidohydrolase (EC 3.5.4.16), encoded by yuan-3zusi.CDS.409.
- 2,5-Diaminopyrimidine nucleoside triphosphate <=> 2,5-Diamino-6-(5'-triphosphoryl-3',4'-trihydroxy-2'-oxopentyl)- amino-4-oxopyrimidine in the cytosol. 2,5-Diaminopyrimidine nucleoside triphosphate mutase (EC 3.5.4.16), encoded by yuan-3zusi.CDS.409 or yuan-3zusi.CDS.1919.
- 2,5-Diamino-6-(5'-triphosphoryl-3',4'-trihydroxy-2'-oxopentyl)- amino-4-oxopyrimidine => H2O + 7,8-Dihydroneopterin 3'-triphosphate in the cytosol. 2-Amino-4-hydroxy-6-(erythro-1,2,3-trihydroxypropyl) dihydropteridine triphosphate hydrolase (EC 3.5.4.16), encoded by yuan-3zusi.CDS.409 or yuan-3zusi.CDS.1609.

Subsystem: Folate biosynthesis